Riboflavin metabolism - Bacillus velezensis UCMB5033
KEGG pathway bama00740
Organism: Bacillus velezensis UCMB5033 (Prokaryotes > Bacteria > Bacilli > Bacillus)
Derived from the reference map by orthology, which does not show that the pathway is active here.
Class: Metabolism > Metabolism of cofactors and vitamins

## Riboflavin biosynthesis, plants and bacteria, GTP => riboflavin/FMN/FAD (module M00125, complete in this genome)
1. GTP => 2,5-Diamino-6-(5-phospho-D-ribosylamino)pyrimidin-4(3H)-one. GTP + 4 H2O <=> Formate + 2,5-Diamino-6-(5-phospho-D-ribosylamino)pyrimidin-4(3H)-one + 2 Orthophosphate (R00425, EC 3.5.4.25). Catalysed by 3,4-dihydroxy 2-butanone 4-phosphate synthase / GTP cyclohydrolase II: ribAB (RBAU_2279).
2. 2,5-Diamino-6-(5-phospho-D-ribosylamino)pyrimidin-4(3H)-one => 5-Amino-6-(5'-phosphoribosylamino)uracil. 2,5-Diamino-6-(5-phospho-D-ribosylamino)pyrimidin-4(3H)-one + H2O <=> 5-Amino-6-(5'-phosphoribosylamino)uracil + Ammonia (R03459, EC 3.5.4.26). Catalysed by diaminohydroxyphosphoribosylaminopyrimidine deaminase / 5-amino-6-(5-phosphoribosylamino)uracil reductase: ribD (RBAU_2281).
3. 5-Amino-6-(5'-phosphoribosylamino)uracil => 5-Amino-6-(5'-phospho-D-ribitylamino)uracil. 5-Amino-6-(5'-phospho-D-ribitylamino)uracil + NADP+ <=> 5-Amino-6-(5'-phosphoribosylamino)uracil + NADPH + H+ (R03458, EC 1.1.1.193). Catalysed by diaminohydroxyphosphoribosylaminopyrimidine deaminase / 5-amino-6-(5-phosphoribosylamino)uracil reductase: ribD.
4. 5-Amino-6-(5'-phospho-D-ribitylamino)uracil => 5-Amino-6-(1-D-ribitylamino)uracil. 5-Amino-6-(5'-phospho-D-ribitylamino)uracil + H2O <=> 5-Amino-6-(1-D-ribitylamino)uracil + Orthophosphate (R07280, EC 3.1.3.104). Catalysed by 5-amino-6-(5-phospho-D-ribitylamino)uracil phosphatase: ycsE (RBAU_0401), yitU (RBAU_1073), ywtE (RBAU_3438).
5. New starting compound: D-Ribulose 5-phosphate => L-3,4-Dihydroxybutan-2-one 4-phosphate. D-Ribulose 5-phosphate <=> L-3,4-Dihydroxybutan-2-one 4-phosphate + Formate (R07281, EC 4.1.99.12). Catalysed by 3,4-dihydroxy 2-butanone 4-phosphate synthase / GTP cyclohydrolase II: ribAB.
6. 5-Amino-6-(1-D-ribitylamino)uracil + L-3,4-Dihydroxybutan-2-one 4-phosphate => 6,7-Dimethyl-8-(D-ribityl)lumazine. 5-Amino-6-(1-D-ribitylamino)uracil + L-3,4-Dihydroxybutan-2-one 4-phosphate <=> 6,7-Dimethyl-8-(D-ribityl)lumazine + 2 H2O + Orthophosphate (R04457, EC 2.5.1.78). Catalysed by 6,7-dimethyl-8-ribityllumazine synthase: ribH (RBAU_2278).
7. 6,7-Dimethyl-8-(D-ribityl)lumazine => Riboflavin. 2 6,7-Dimethyl-8-(D-ribityl)lumazine <=> Riboflavin + 5-Amino-6-(1-D-ribitylamino)uracil (R00066, EC 2.5.1.9). Catalysed by riboflavin synthase: ribE (RBAU_2280).
8. Riboflavin => FMN. ATP + Riboflavin <=> ADP + FMN (R00549, EC 2.7.1.26). Catalysed by riboflavin kinase / FMN adenylyltransferase: ribC (RBAU_1628).
9. FMN => FAD. ATP + FMN <=> Diphosphate + FAD (R00161, EC 2.7.7.2). Catalysed by riboflavin kinase / FMN adenylyltransferase: ribC.

## Further reactions
  FMN => Reduced FMN. Reduced FMN + NAD+ <=> FMN + NADH + H+ (R05705, EC 1.5.1.39). Catalysed by FMN reductase [NAD(P)H]: nfrAB (RBAU_0384).
  Dimethylallyl phosphate + Reduced FMN => Prenylated FMNH2. Dimethylallyl phosphate + Reduced FMN <=> Prenylated FMNH2 + Orthophosphate (R11225, EC 2.5.1.129). Catalysed by flavin prenyltransferase: bsdB (RBAU_0353).
  FMN => Reduced FMN. Reduced FMN + NADP+ <=> FMN + NADPH + H+ (R05706, EC 1.5.1.38, 1.5.1.39). Catalysed by FMN reductase (NADPH): nfrAA (RBAU_3667); FMN reductase [NAD(P)H]: nfrAB.
  Dimethylallyl diphosphate => Dimethylallyl phosphate. Dimethylallyl diphosphate + H2O <=> Dimethylallyl phosphate + Orthophosphate (R12896, EC 3.6.1.-). Catalysed by ADP-ribose diphosphatase: nudF (RBAU_2312).
  Prenol => Dimethylallyl phosphate. Prenol + ATP <=> Dimethylallyl phosphate + ADP (R12897, EC 2.7.1.-). Catalysed by hydroxyethylthiazole kinase: thiM (RBAU_3688).

## Modules complete in this genome
  Riboflavin biosynthesis, plants and bacteria, GTP => riboflavin/FMN/FAD (M00125)
